Pathway: Degradation of aromatic compounds - Leptinotarsa decemlineata (Colorado potato beetle)
KEGG pathway ldc01220
Organism: Leptinotarsa decemlineata (Colorado potato beetle) (Eukaryotes > Animals > Insects > Coleoptera)
Genes are placed on KEGG's reference pathway by orthology. The organism may not use every step.
Class: Pathway map

## Reactions
- epsilon-Caprolactone => 6-Hydroxyhexanoic acid. epsilon-Caprolactone + H2O <=> 6-Hydroxyhexanoic acid (R03751, EC 3.1.1.17). Catalysed by gluconolactonase: 111513173, 111516403, 111516404.
- 6-Hydroxyhexanoic acid => Adipate semialdehyde. 6-Hydroxyhexanoic acid + NADP+ <=> Adipate semialdehyde + NADPH + H+ (R05231, EC 1.1.1.2). Catalysed by alcohol dehydrogenase (NADP+): 111503142, 111505069, 111507641, 111507652, 111507670, 111508857, 111511156.
- 1-Hydroxymethylnaphthalene => 1-Naphthaldehyde. 1-Hydroxymethylnaphthalene + NAD+ <=> 1-Naphthaldehyde + NADH + H+ (R06917, EC 1.1.1.1). Catalysed by S-(hydroxymethyl)glutathione dehydrogenase / alcohol dehydrogenase: Fdh (111506142).
- (2-Naphthyl)methanol => 2-Naphthaldehyde. (2-Naphthyl)methanol + NAD+ <=> 2-Naphthaldehyde + NADH + H+ (R06927, EC 1.1.1.1). Catalysed by S-(hydroxymethyl)glutathione dehydrogenase / alcohol dehydrogenase: Fdh.
